Glycerophospholipid metabolism in an organism or community that the file does not name
Subsystem of Pseudomonas_E_sp__S3_bc03__testmultiplegenomes_RAST_fbamodel_SEED_model (TheMEMOLab/SalmonMicrobialGenomeAtlas_SMGA), a genome-scale metabolic model of an organism or community that the file does not name. It holds 6 reactions and 6 genes.
The model file names no subsystems; reactions are grouped by the subsystem or pathway that their identifiers have in BiGG, VMH, KEGG or MetaCyc, so a group may be only a fragment of its pathway.

1. sn-Glycero-3-phosphocholine glycerophosphohydrolase, EC 3.1.4.2, 3.1.4.46
   H2O + Glycerophosphocholine => H+ + Glycerol-3-phosphate + Choline  (cytosol_0)
   Genes: Pseudomonas_E_sp._S3_bc03__testmultiplegenomes.RAST.CDS.4890

2. sn-Glycerol-3-phosphate:NADP+ 2-oxidoreductase, EC 1.1.1.94
   NADP + Glycerol-3-phosphate <=> NADPH + H+ + Glycerone-phosphate  (cytosol_0)
   Genes: Pseudomonas_E_sp._S3_bc03__testmultiplegenomes.RAST.CDS.4526

3. sn-Glycerol-3-phosphate:NAD+ 2-oxidoreductase, EC 1.1.1.8, 1.1.1.94
   NAD + Glycerol-3-phosphate <=> NADH + H+ + Glycerone-phosphate  (cytosol_0)
   Genes: Pseudomonas_E_sp._S3_bc03__testmultiplegenomes.RAST.CDS.4526

4. sn-Glycerol-3-phosphate:(acceptor) 2-oxidoreductase, EC 1.1.5.3, 1.1.99.5
   FAD + H+ + Glycerol-3-phosphate <=> Glycerone-phosphate + FADH2  (cytosol_0)
   Genes: Pseudomonas_E_sp._S3_bc03__testmultiplegenomes.RAST.CDS.1940 or Pseudomonas_E_sp._S3_bc03__testmultiplegenomes.RAST.CDS.4062

5. sn-Glycero-3-phosphoethanolamine glycerophosphohydrolase, EC 3.1.4.2, 3.1.4.46
   H2O + Glycerophosphoethanolamine => H+ + Glycerol-3-phosphate + Aminoethanol  (cytosol_0)
   Genes: Pseudomonas_E_sp._S3_bc03__testmultiplegenomes.RAST.CDS.4890

6. ethanolamine ammonia lyase acetaldehyde forming, EC 4.3.1.7
   Aminoethanol => NH3 + Acetaldehyde  (cytosol_0)
   Genes: Pseudomonas_E_sp._S3_bc03__testmultiplegenomes.RAST.CDS.3535 or Pseudomonas_E_sp._S3_bc03__testmultiplegenomes.RAST.CDS.3536

Genes: Pseudomonas_E_sp._S3_bc03__testmultiplegenomes.RAST.CDS.4526, Pseudomonas_E_sp._S3_bc03__testmultiplegenomes.RAST.CDS.1940, Pseudomonas_E_sp._S3_bc03__testmultiplegenomes.RAST.CDS.4062, Pseudomonas_E_sp._S3_bc03__testmultiplegenomes.RAST.CDS.3535, Pseudomonas_E_sp._S3_bc03__testmultiplegenomes.RAST.CDS.3536, Pseudomonas_E_sp._S3_bc03__testmultiplegenomes.RAST.CDS.4890